Cardiolipin Biosynthesis CL(18:1(9Z)/16:0/16:0/20:2(11Z,14Z)) (SMP0651942)

Organism: Rattus norvegicus
Category: Metabolite Pathway / Metabolic
Propagated by homology from SMP0214061

Description:
Cardiolipin (CL) is an important component of the inner mitochondrial membrane where it constitutes about 20% of the total lipid composition. It is essential for the optimal function of numerous enzymes that are involved in mitochondrial energy metabolism (Wikipedia). Cardiolipin biosynthesis occurs mainly in the mitochondria, but there also exists an alternative synthesis route for CDP-diacylglycerol that takes place in the endoplasmic reticulum. This second route may supplement this pathway. All membrane-localized enzymes are coloured dark green in the image. First, dihydroxyacetone phosphate (or glycerone phosphate) from glycolysis is used by the cytosolic enzyme glycerol-3-phosphate dehydrogenase [NAD(+)] to synthesize sn-glycerol 3-phosphate. Second, the mitochondrial outer membrane enzyme glycerol-3-phosphate acyltransferase esterifies an acyl-group to the sn-1 position of sn-glycerol 3-phosphate to form 1-acyl-sn-glycerol 3-phosphate (lysophosphatidic acid or LPA). Third, the enzyme 1-acyl-sn-glycerol-3-phosphate acyltransferase converts LPA into phosphatidic acid (PA or 1,2-diacyl-sn-glycerol 3-phosphate) by esterifying an acyl-group to the sn-2 position of the glycerol backbone. PA is then transferred to the inner mitochondrial membrane to continue cardiolipin synthesis. Fourth, magnesium-dependent phosphatidate cytidylyltransferase catalyzes the conversion of PA into CDP-diacylglycerol. Fifth, CDP-diacylglycerol--glycerol-3-phosphate 3-phosphatidyltransferase synthesizes phosphatidylglycerophosphate (PGP). Sixth, phosphatidylglycerophosphatase and protein-tyrosine phosphatase dephosphorylates PGP to form phosphatidylglycerol (PG). Last, cardiolipin synthase catalyzes the synthesis of cardiolipin by transferring a phosphatidyl group from a second CDP-diacylglycerol to PG. It requires a divalent metal cation cofactor.

References:
PMID 15057822, PMID 22673903, PMID 15489334, PMID 15632090